One subsystem of NT5038 (franciscozorrilla/melanie_screen_GEMs), a genome-scale metabolic model of an organism or community that the file does not name: 8 reactions and 3 genes.
The model file names no subsystems; reactions are grouped by the subsystem or pathway that their identifiers have in BiGG, VMH, KEGG or MetaCyc, so a group may be only a fragment of its pathway.

- H2O + Two linked disacharide pentapeptide and tripeptide murein units (uncrosslinked, middle of chain) -> D-Alanine + Two linked disacharide tetrapeptide and tripeptide murein units (uncrosslinked, middle of chain) in the periplasm. Murein D,D-carboxypeptidase (murein5p3p) (periplasm) (EC 3.4.16.4), encoded by NZ_LR793266_1_67.
- 2 Undecaprenyl-diphospho-N-acetylmuramoyl-(N-acetylglucosamine)-L-ala-D-glu-meso-2,6-diaminopimeloyl-D-ala-D-ala [cytosol] -> 2 H+ [cytosol] + 2 Undecaprenyl diphosphate [cytosol] + Two linked disacharide pentapeptide murein units (uncrosslinked, middle of chain) [periplasm]. Murein polymerizing transglycosylase, encoded by NZ_LR793266_1_156.
- Two linked disacharide pentapeptide murein units (uncrosslinked, middle of chain) -> D-Alanine + Two disacharide linked murein units, pentapeptide crosslinked tetrapeptide (A2pm->D-ala) (middle of chain) in the periplasm. Murein crosslinking transpeptidase 1A:(A2pm->D-ala) (periplasm), encoded by NZ_LR793266_1_521.
- H2O + Two disacharide linked murein units, pentapeptide crosslinked tetrapeptide (A2pm->D-ala) (middle of chain) -> D-Alanine + Two disacharide linked murein units, tetrapeptide corsslinked tetrapeptide (A2pm->D-ala) (middle of chain) in the periplasm. Murein D,D-carboxypeptidase (murein5px4p) (periplasm) (EC 3.4.16.4), encoded by NZ_LR793266_1_67.
- Two linked disacharide pentapeptide murein units (uncrosslinked, middle of chain) -> D-Alanyl-D-alanine + Two disacharide linked murein units, pentapeptide corsslinked tripeptide (A2pm->A2pm) (middle of chain) in the periplasm. Murein crosslinking transpeptidase 1B:(A2pm->A2pm) (periplasm), encoded by NZ_LR793266_1_521.
- H2O + Two linked disacharide pentapeptide murein units (uncrosslinked, middle of chain) -> D-Alanine + Two linked disacharide pentapeptide and tetrapeptide murein units (uncrosslinked, middle of chain) in the periplasm. Murein D,D-carboxypeptidase (murein5p5p) (periplasm) (EC 3.4.16.4), encoded by NZ_LR793266_1_67.
- H2O + Two linked disacharide pentapeptide and tetrapeptide murein units (uncrosslinked, middle of chain) -> D-Alanine + Two linked disacharide tetrapeptide murein units (uncrosslinked, middle of chain) in the periplasm. Murein D,D-carboxypeptidase (murein5p4p) (periplasm) (EC 3.4.16.4), encoded by NZ_LR793266_1_67.
- H2O + Two linked disacharide tetrapeptide murein units (uncrosslinked, middle of chain) -> D-Alanine + Two linked disacharide tetrapeptide and tripeptide murein units (uncrosslinked, middle of chain) in the periplasm. Murein L,D-carboxypeptidase (murein4p4p) (periplasm) (EC 3.4.17.13), no gene assigned.

Subsystem: Murein Biosynthesis